One subsystem of AGORA 1.03 Lactobacillus salivarius salivarius UCC118, a genome-scale metabolic model of Lactobacillus salivarius salivarius UCC118: 4 reactions and 4 genes.

1. hydroxymethylpyrimidine kinase (ATP), EC 2.7.1.49
   4-Amino-5-hydroxymethyl-2-methylpyrimidine + ATP -> 4-Amino-2-methyl-5-phosphomethylpyrimidine + ADP + H+  (cytosol)
   Genes: 362948.14.peg.1678

2. phosphomethylpyrimidine kinase, EC 2.7.4.7
   4-Amino-2-methyl-5-phosphomethylpyrimidine + ATP -> 2-Methyl-4-amino-5-hydroxymethylpyrimidine diphosphate + ADP  (cytosol)
   Genes: 362948.14.peg.1678

3. thiazole phosphate synthesis
   ATP + L-cysteine + 1-deoxy-D-xylulose 5-phosphate + L-tyrosine -> 4-Hydroxy-benzyl alcohol + 4-Methyl-5-(2-phosphoethyl)-thiazole + L-alanine + AMP + CO2 + H2O + H+ + Diphosphate  (cytosol)
   Genes: 362948.14.peg.1147 or 362948.14.peg.935

4. Thiamin Pyrophosphokinase (Ec 2.7.6.2)
   ATP + Thiamin -> AMP + H+ + Thiamine diphosphate  (cytosol)
   Genes: 362948.14.peg.698

Subsystem: Thiamine metabolism